Bdellovibrio bacteriovorus HD100 SEED model (ModelSEED/ProjectNotebooks): Methylcitrate cycle
Organism: Bdellovibrio bacteriovorus HD100
4 reactions and 3 genes.

reaction | equation | compartment | EC | gene rule | PMID
2-Hydroxybutane-1,2,3-tricarboxylate hydro-lyase | 2-Methylcitrate ⇌ H2O + cis-2-Methylaconitate | cytosol | 4.2.1.79 | peg.2281 | -
Propanoate:CoA ligase (AMP-forming) | PPi + Propinol adenylate → ATP + H+ + Propionate | cytosol | 6.2.1.1 | peg.1178 | -
Propinol adenylate:CoA ligase (AMP-forming) | CoA + Propinol adenylate → AMP + Propionyl-CoA | cytosol | 6.2.1.1 | peg.1178 | -
(2S,3R)-3-Hydroxybutane-1,2,3-tricarboxylate pyruvate-lyase | Methylisocitrate ⇌ Pyruvate + Succinate | cytosol | 4.1.3.30 | peg.2282 | -

Genes: peg.2281, peg.1178, peg.2282